Tyrosine metabolism in Corynebacterium urealyticum DSM 7111
Subsystem of Path2Models BMID000000142317, a genome-scale metabolic model of Corynebacterium urealyticum DSM 7111. It holds 6 reactions and 6 genes.
The model assigns no subsystems; reactions are grouped by the KEGG pathway of their KEGG reaction, so a group may be only a fragment of its pathway. Arrows are two-way because the pipeline did not curate directions.

- 2 H(+) + succinate(2-) + NADPH <-> 4-oxobutanoate + H2O + NADP(+) in the intracellular. Succinate-semialdehyde:NADP+ oxidoreductase (EC 1.2.1.16, 1.2.1.79), encoded by CU7111_0573 or CU7111_1459 or CU7111_1693.
- 2 H(+) + NADH(2-) + succinate(2-) <-> 4-oxobutanoate + H2O + NAD(+) in the intracellular. Succinate-semialdehyde:NAD+ oxidoreductase (EC 1.2.1.16, 1.2.1.24), encoded by CU7111_0573 or CU7111_1459 or CU7111_1693.
- 3,4-dihydroxyphenylethyleneglycol + NAD(+) <-> H(+) + NADH(2-) + 3,4-dihydroxymandelaldehyde in the intracellular. 3,4-dihydroxyphenylethyleneglycol:NAD+ oxidoreductase (EC 1.1.1.1), encoded by CU7111_1762.
- 2-oxoglutarate + L-tyrosine zwitterion <-> 3-(4-hydroxyphenyl)pyruvate + L-glutamate in the intracellular. L-tyrosine:2-oxoglutarate aminotransferase (EC 2.6.1.1, 2.6.1.5, 2.6.1.57, 2.6.1.9), encoded by CU7111_1157 or CU7111_1860.
- H(+) + H2O + dioxygen + L-tyrosine zwitterion <-> H(+) + NH4(+) + 3-(4-hydroxyphenyl)pyruvate + hydrogen peroxide in the intracellular. L-Tyrosine:oxygen oxidoreductase (deaminating) (EC 1.4.3.2), encoded by CU7111_1157 or CU7111_1860.
- pyruvate + L-tyrosine zwitterion <-> 3-(4-hydroxyphenyl)pyruvate + L-alanine zwitterion in the intracellular. L-tyrosine:pyruvate aminotransferase (EC 2.6.1.58), encoded by CU7111_1157 or CU7111_1860.

Genes: CU7111_0573, CU7111_1459, CU7111_1693, CU7111_1762, CU7111_1157, CU7111_1860